# Inositol phosphate metabolism - Paraburkholderia phytofirmans OLGA172
KEGG pathway buz00562
Organism: Paraburkholderia phytofirmans OLGA172 (Prokaryotes > Bacteria > Betaproteobacteria > Paraburkholderia)
Derived from the reference map by orthology, which does not show that the pathway is active here.
Class: Metabolism > Carbohydrate metabolism

Reactions
1D-myo-Inositol 3-phosphate => myo-Inositol. 1D-myo-Inositol 3-phosphate + H2O <=> myo-Inositol + Orthophosphate (R01187, EC 3.1.3.25). Catalysed by myo-inositol-1(or 4)-monophosphatase: AYM40_13050.
1-Phosphatidyl-D-myo-inositol => Inositol 1-phosphate. 1-Phosphatidyl-D-myo-inositol + H2O <=> Inositol 1-phosphate + 1,2-Diacyl-sn-glycerol (R03332, EC 3.1.4.3). Catalysed by phospholipase C: AYM40_25615, AYM40_32755.
Inositol 1-phosphate => myo-Inositol. Inositol 1-phosphate + H2O <=> myo-Inositol + Orthophosphate (R01185, EC 3.1.3.25). Catalysed by myo-inositol-1(or 4)-monophosphatase: AYM40_13050.
myo-Inositol <=> 2,4,6/3,5-Pentahydroxycyclohexanone. myo-Inositol + NAD+ <=> 2,4,6/3,5-Pentahydroxycyclohexanone + NADH + H+ (R01183, EC 1.1.1.18). Catalysed by myo-inositol 2-dehydrogenase / D-chiro-inositol 1-dehydrogenase: AYM40_14140, AYM40_14145.
2,4,6/3,5-Pentahydroxycyclohexanone <=> 3D-3,5/4-Trihydroxycyclohexane-1,2-dione. 2,4,6/3,5-Pentahydroxycyclohexanone <=> 3D-3,5/4-Trihydroxycyclohexane-1,2-dione + H2O (R02782, EC 4.2.1.44). Catalysed by inosose dehydratase: AYM40_14180.
3D-3,5/4-Trihydroxycyclohexane-1,2-dione => 5-Deoxy-D-glucuronate. 3D-3,5/4-Trihydroxycyclohexane-1,2-dione + H2O <=> 5-Deoxy-D-glucuronate (R08603, EC 3.7.1.22). Catalysed by 3D-(3,5/4)-trihydroxycyclohexane-1,2-dione acylhydrolase (decyclizing): AYM40_14175.
5-Deoxy-D-glucuronate <=> 2-Deoxy-5-keto-D-gluconic acid (R08503, EC 5.3.1.30). Catalysed by 5-deoxy-glucuronate isomerase: AYM40_14185.
2-Deoxy-5-keto-D-gluconic acid => 2-Deoxy-5-keto-D-gluconic acid 6-phosphate. 2-Deoxy-5-keto-D-gluconic acid + ATP <=> 2-Deoxy-5-keto-D-gluconic acid 6-phosphate + ADP (R05661, EC 2.7.1.92). Catalysed by 5-dehydro-2-deoxygluconokinase: AYM40_14170.
3-Oxopropanoate => Acetyl-CoA. 3-Oxopropanoate + CoA + NAD+ <=> Acetyl-CoA + CO2 + NADH + H+ (R00705, EC 1.2.1.18, 1.2.1.27). Catalysed by malonate-semialdehyde dehydrogenase (acetylating) / methylmalonate-semialdehyde dehydrogenase: AYM40_23825, AYM40_27850, AYM40_20155.
3-Oxopropanoate => Acetyl-CoA. 3-Oxopropanoate + CoA + NADP+ <=> Acetyl-CoA + CO2 + NADPH + H+ (R00706, EC 1.2.1.18). Catalysed by malonate-semialdehyde dehydrogenase (acetylating) / methylmalonate-semialdehyde dehydrogenase: AYM40_23825, AYM40_27850, AYM40_20155.
Glycerone phosphate => D-Glyceraldehyde 3-phosphate. D-Glyceraldehyde 3-phosphate <=> Glycerone phosphate (R01015, EC 5.3.1.1). Catalysed by triosephosphate isomerase (TIM): AYM40_05170.
myo-Inositol 4-phosphate => myo-Inositol. myo-Inositol 4-phosphate + H2O <=> myo-Inositol + Orthophosphate (R01186, EC 3.1.3.25). Catalysed by myo-inositol-1(or 4)-monophosphatase: AYM40_13050.
1D-chiro-Inositol <=> 1-Keto-D-chiro-inositol. 1D-chiro-Inositol + NAD+ <=> 1-Keto-D-chiro-inositol + NADH + H+ (R09951, EC 1.1.1.369). Catalysed by myo-inositol 2-dehydrogenase / D-chiro-inositol 1-dehydrogenase: AYM40_14140, AYM40_14145.
